Path2Models BMID000000141481: Penicillin and cephalosporin biosynthesis
Organism: Gardnerella vaginalis (strain ATCC 14019 / 317)
1 reaction and 1 gene.
The model assigns no subsystems; reactions are grouped by the KEGG pathway of their KEGG reaction, so a group may be only a fragment of its pathway. Arrows are two-way because the pipeline did not curate directions.

reaction | equation | compartment | EC | gene rule | PMID
Penicillin amidohydrolase | H2O + penicillin <-> 6-aminopenicillanic acid zwitterion + fatty acid anion | intracellular | 3.5.1.11 | MetaCyc_GI3V_1279_MONOMER | -